One subsystem of Lactobacillus silagei JCM 19001 (Tjmoutinho/Lactobacillus), a genome-scale metabolic model of Secundilactobacillus silagei JCM 19001: 10 reactions and 19 genes.
The model file names no subsystems; reactions are grouped by the subsystem or pathway that their identifiers have in BiGG, VMH, KEGG or MetaCyc, so a group may be only a fragment of its pathway.

reaction | equation | compartment | EC | gene rule | PMID
(R)-Lactate:ferricytochrome-c 2-oxidoreductase | 2 Cytochrome c3+ + D-Lactate <-> Pyruvate + 2 H+ + 2 Cytochrome c2+ | cytosol | 1.1.2.4 | 1302250_._3_._peg_._2300 or 1302250_._3_._peg_._3 | -
Pyruvate:oxygen 2-oxidoreductase (phosphorylating) | O2 + Phosphate + Pyruvate + H+ -> CO2 + H2O2 + Acetylphosphate | cytosol | 1.2.3.3 | 1302250_._3_._peg_._2295 or 1302250_._3_._peg_._2471 or 1302250_._3_._peg_._2472 or 1302250_._3_._peg_._372 or 1302250_._3_._peg_._373 | -
diphosphate:acetate phosphotransferase | PPi + Acetate <-> Phosphate + Acetylphosphate | cytosol | 2.7.2.12 | 1302250_._3_._peg_._1401 | -
(R)-Lactate:NAD+ oxidoreductase | NAD + D-Lactate <-> NADH + Pyruvate + H+ | cytosol | 1.1.1.28 | (1302250_._3_._peg_._2300 or 1302250_._3_._peg_._3) or (1302250_._3_._peg_._2300 or 1302250_._3_._peg_._3) | -
(S)-Lactate:ferricytochrome-c 2-oxidoreductase | 2 Cytochrome c3+ + L-Lactate <-> Pyruvate + 2 H+ + 2 Cytochrome c2+ | cytosol | 1.1.2.3 | 1302250_._3_._peg_._105 or 1302250_._3_._peg_._1543 or 1302250_._3_._peg_._3153 or 1302250_._3_._peg_._3548 or 1302250_._3_._peg_._3549 | -
oxaloacetate carboxy-lyase (pyruvate-forming) | Oxaloacetate + H+ -> CO2 + Pyruvate | cytosol | 1.1.1.38, 1.1.1.40, 4.1.1.112 | 1302250_._3_._peg_._1836 | -
(S)-lactaldehyde:NAD+ oxidoreductase | H2O + NAD + L-Lactaldehyde <-> NADH + 2 H+ + L-Lactate | cytosol | 1.2.1.-, 1.2.1.21, 1.2.1.22 | 1302250_._3_._peg_._350 or 1302250_._3_._peg_._351 | -
(S)-lactate acetaldehyde-lyase (formate-forming) | L-Lactate <-> Formate + Acetaldehyde | cytosol | 4.1.2.36 | 1302250_._3_._peg_._3025 | -
(S)-malate:NAD+ oxidoreductase (decarboxylating) | NAD + L-Malate -> NADH + CO2 + Pyruvate | cytosol | 1.1.1.38, 1.1.1.39 | 1302250_._3_._peg_._1524 | -
(S)-Malate:NADP+ oxidoreductase(oxaloacetate-decarboxylating) | NADP + L-Malate -> NADPH + CO2 + Pyruvate | cytosol | 1.1.1.40 | 1302250_._3_._peg_._110 | -

Genes: 1302250_._3_._peg_._2295, 1302250_._3_._peg_._2471, 1302250_._3_._peg_._2472, 1302250_._3_._peg_._372, 1302250_._3_._peg_._373, 1302250_._3_._peg_._2300, 1302250_._3_._peg_._3, 1302250_._3_._peg_._1836, 1302250_._3_._peg_._105, 1302250_._3_._peg_._1543, 1302250_._3_._peg_._3153, 1302250_._3_._peg_._3548, 1302250_._3_._peg_._3549, 1302250_._3_._peg_._350, 1302250_._3_._peg_._351, 1302250_._3_._peg_._1524, 1302250_._3_._peg_._1401, 1302250_._3_._peg_._110, 1302250_._3_._peg_._3025

Subsystem: Pyruvate metabolism